A KEGG organism pathway
Organism: Campylobacter subantarcticus LMG 24374 (Prokaryotes > Bacteria > Campylobacterota > Campylobacter) (part 1 of 2)
Derived from the reference map by orthology, which does not show that the pathway is active here.

[Reaction sequence 1]
(1) Pyruvate <=> (S)-2-Acetolactate. (S)-2-Acetolactate + CO2 <=> 2 Pyruvate (R00226, EC 2.2.1.6). Catalysed by acetolactate synthase I/II/III large subunit: ilvI (CSUB8521_0870); acetolactate synthase I/III small subunit: ilvH (CSUB8521_0869).
(2) (S)-2-Acetolactate <=> 3-Hydroxy-3-methyl-2-oxobutanoic acid (R05071, EC 1.1.1.86). Catalysed by ketol-acid reductoisomerase: ilvC (CSUB8521_1114).
(3) 3-Hydroxy-3-methyl-2-oxobutanoic acid <=> (R)-2,3-Dihydroxy-3-methylbutanoate. (R)-2,3-Dihydroxy-3-methylbutanoate + NADP+ <=> 3-Hydroxy-3-methyl-2-oxobutanoic acid + NADPH + H+ (R04440, EC 1.1.1.86). Catalysed by ketol-acid reductoisomerase: ilvC.
Alternative to steps 2-3: (S)-2-Acetolactate => (R)-2,3-Dihydroxy-3-methylbutanoate. (R)-2,3-Dihydroxy-3-methylbutanoate + NADP+ <=> (S)-2-Acetolactate + NADPH + H+ (R04439, EC 1.1.1.86). Catalysed by ketol-acid reductoisomerase: ilvC.
(4) (R)-2,3-Dihydroxy-3-methylbutanoate <=> 3-Methyl-2-oxobutanoic acid. (R)-2,3-Dihydroxy-3-methylbutanoate <=> 3-Methyl-2-oxobutanoic acid + H2O (R04441, EC 4.2.1.9). Catalysed by dihydroxy-acid dehydratase: ilvD (CSUB8521_1751).
(5) 3-Methyl-2-oxobutanoic acid <=> L-Valine. L-Valine + 2-Oxoglutarate <=> 3-Methyl-2-oxobutanoic acid + L-Glutamate (R01214, EC 2.6.1.42). Catalysed by branched-chain amino acid aminotransferase: ilvE (CSUB8521_1595).
(6) New starting compound: 2-Oxobutanoate <=> (S)-2-Aceto-2-hydroxybutanoate. Pyruvate + 2-Oxobutanoate <=> (S)-2-Aceto-2-hydroxybutanoate + CO2 (R08648, EC 2.2.1.6). Catalysed by acetolactate synthase I/II/III large subunit: ilvI; acetolactate synthase I/III small subunit: ilvH.
(7) (S)-2-Aceto-2-hydroxybutanoate <=> (R)-3-Hydroxy-3-methyl-2-oxopentanoate (R05069, EC 1.1.1.86). Catalysed by ketol-acid reductoisomerase: ilvC.
(8) (R)-3-Hydroxy-3-methyl-2-oxopentanoate <=> (R)-2,3-Dihydroxy-3-methylpentanoate. (R)-2,3-Dihydroxy-3-methylpentanoate + NADP+ <=> (R)-3-Hydroxy-3-methyl-2-oxopentanoate + NADPH + H+ (R05068, EC 1.1.1.86). Catalysed by ketol-acid reductoisomerase: ilvC.
(9) (R)-2,3-Dihydroxy-3-methylpentanoate <=> (S)-3-Methyl-2-oxopentanoic acid. (R)-2,3-Dihydroxy-3-methylpentanoate <=> (S)-3-Methyl-2-oxopentanoic acid + H2O (R05070, EC 4.2.1.9). Catalysed by dihydroxy-acid dehydratase: ilvD.
(10) (S)-3-Methyl-2-oxopentanoic acid <=> L-Isoleucine. L-Isoleucine + 2-Oxoglutarate <=> (S)-3-Methyl-2-oxopentanoic acid + L-Glutamate (R02199, EC 2.6.1.42). Catalysed by branched-chain amino acid aminotransferase: ilvE.

[Reaction sequence 2]
(1) 5-Phospho-alpha-D-ribose 1-diphosphate <=> 1-(5-Phospho-D-ribosyl)-ATP. 1-(5-Phospho-D-ribosyl)-ATP + Diphosphate <=> ATP + 5-Phospho-alpha-D-ribose 1-diphosphate (R01071, EC 2.4.2.17). Catalysed by ATP phosphoribosyltransferase: hisG (CSUB8521_0107).
(2) 1-(5-Phospho-D-ribosyl)-ATP <=> Phosphoribosyl-AMP. 1-(5-Phospho-D-ribosyl)-ATP + H2O <=> Phosphoribosyl-AMP + Diphosphate (R04035, EC 3.6.1.31). Catalysed by phosphoribosyl-AMP cyclohydrolase / phosphoribosyl-ATP pyrophosphohydrolase: hisIE (CSUB8521_0116).
(3) Phosphoribosyl-AMP <=> 5-(5-Phospho-D-ribosylaminoformimino)-1-(5-phosphoribosyl)-imidazole-4-carboxamide. Phosphoribosyl-AMP + H2O <=> 5-(5-Phospho-D-ribosylaminoformimino)-1-(5-phosphoribosyl)-imidazole-4-carboxamide (R04037, EC 3.5.4.19). Catalysed by phosphoribosyl-AMP cyclohydrolase / phosphoribosyl-ATP pyrophosphohydrolase: hisIE.
(4) 5-(5-Phospho-D-ribosylaminoformimino)-1-(5-phosphoribosyl)-imidazole-4-carboxamide <=> N-(5'-Phospho-D-1'-ribulosylformimino)-5-amino-1-(5''-phospho-D-ribosyl)-4-imidazolecarboxamide (R04640, EC 5.3.1.16). Catalysed by phosphoribosylformimino-5-aminoimidazole carboxamide ribotide isomerase: hisA (CSUB8521_0113).
(5) N-(5'-Phospho-D-1'-ribulosylformimino)-5-amino-1-(5''-phospho-D-ribosyl)-4-imidazolecarboxamide <=> D-erythro-1-(Imidazol-4-yl)glycerol 3-phosphate. N-(5'-Phospho-D-1'-ribulosylformimino)-5-amino-1-(5''-phospho-D-ribosyl)-4-imidazolecarboxamide + L-Glutamine <=> D-erythro-1-(Imidazol-4-yl)glycerol 3-phosphate + 1-(5'-Phosphoribosyl)-5-amino-4-imidazolecarboxamide + L-Glutamate (R04558, EC 4.3.2.10). Catalysed by imidazole glycerol-phosphate synthase subunit HisF: hisF (CSUB8521_0115), CSUB8521_1508; imidazole glycerol-phosphate synthase subunit HisH: hisH (CSUB8521_0112), CSUB8521_1509.
(6) D-erythro-1-(Imidazol-4-yl)glycerol 3-phosphate <=> 3-(Imidazol-4-yl)-2-oxopropyl phosphate. D-erythro-1-(Imidazol-4-yl)glycerol 3-phosphate <=> 3-(Imidazol-4-yl)-2-oxopropyl phosphate + H2O (R03457, EC 4.2.1.19). Catalysed by imidazoleglycerol-phosphate dehydratase / histidinol-phosphatase: hisBJ (CSUB8521_0109).
(7) 3-(Imidazol-4-yl)-2-oxopropyl phosphate <=> L-Histidinol phosphate. L-Histidinol phosphate + 2-Oxoglutarate <=> 3-(Imidazol-4-yl)-2-oxopropyl phosphate + L-Glutamate (R03243, EC 2.6.1.9). Catalysed by histidinol-phosphate aminotransferase: hisC (CSUB8521_1541).
(8) L-Histidinol phosphate <=> L-Histidinol. L-Histidinol phosphate + H2O <=> L-Histidinol + Orthophosphate (R03013, EC 3.1.3.15). Catalysed by imidazoleglycerol-phosphate dehydratase / histidinol-phosphatase: hisBJ.
(9) L-Histidinol <=> L-Histidinal. L-Histidinol + NAD+ <=> L-Histidinal + NADH + H+ (R03012, EC 1.1.1.23). Catalysed by histidinol dehydrogenase: hisD (CSUB8521_0108).
(10) L-Histidinal <=> L-Histidine. L-Histidinal + H2O + NAD+ <=> L-Histidine + NADH + H+ (R01163, EC 1.1.1.23). Catalysed by histidinol dehydrogenase: hisD.

[Reaction sequence 3]
(1) L-Glutamate <=> L-Glutamyl-tRNA(Glu). tRNA(Glu) + L-Glutamate + ATP <=> L-Glutamyl-tRNA(Glu) + Diphosphate + AMP (R05578, EC 6.1.1.17). Catalysed by glutamyl-tRNA synthetase: gltX2 (CSUB8521_1482).
(2) L-Glutamyl-tRNA(Glu) <=> (S)-4-Amino-5-oxopentanoate. L-Glutamyl-tRNA(Glu) + NADPH + H+ <=> (S)-4-Amino-5-oxopentanoate + tRNA(Glu) + NADP+ (R04109, EC 1.2.1.70). Catalysed by glutamyl-tRNA reductase: hemA (CSUB8521_0821).
(3) (S)-4-Amino-5-oxopentanoate <=> 5-Aminolevulinate. 5-Aminolevulinate <=> (S)-4-Amino-5-oxopentanoate (R02272, EC 5.4.3.8). Catalysed by glutamate-1-semialdehyde 2,1-aminomutase: hemL (CSUB8521_0617).
(4) 5-Aminolevulinate <=> Porphobilinogen. 2 5-Aminolevulinate <=> Porphobilinogen + 2 H2O (R00036, EC 4.2.1.24). Catalysed by porphobilinogen synthase: hemB (CSUB8521_1295).
(5) Porphobilinogen <=> Hydroxymethylbilane. 4 Porphobilinogen + H2O <=> Hydroxymethylbilane + 4 Ammonia (R00084, EC 2.5.1.61). Catalysed by hydroxymethylbilane synthase: hemC (CSUB8521_0818).
(6) Hydroxymethylbilane <=> Uroporphyrinogen III. Hydroxymethylbilane <=> Uroporphyrinogen III + H2O (R03165, EC 4.2.1.75). Catalysed by uroporphyrinogen-III synthase: hemD (CSUB8521_1286).
(7) Uroporphyrinogen III <=> Coproporphyrinogen III. Uroporphyrinogen III <=> Coproporphyrinogen III + 4 CO2 (R03197, EC 4.1.1.37). Catalysed by uroporphyrinogen decarboxylase: hemE (CSUB8521_0566).
(8) Coproporphyrinogen III <=> Protoporphyrinogen IX. Coproporphyrinogen III + 2 S-Adenosyl-L-methionine <=> Protoporphyrinogen IX + 2 CO2 + 2 L-Methionine + 2 5'-Deoxyadenosine (R06895, EC 1.3.98.3). Catalysed by oxygen-independent coproporphyrinogen III oxidase: hemN2 (CSUB8521_1297).
(9) Protoporphyrinogen IX => Protoporphyrin. Protoporphyrinogen IX + 3 Acceptor <=> Protoporphyrin + 3 Reduced acceptor (R12605, EC 1.3.99.-). Catalysed by protoporphyrinogen IX oxidase: CSUB8521_1774.
(10) Protoporphyrin <=> Heme. Protoporphyrin + Fe2+ <=> Heme + 2 H+ (R00310, EC 4.98.1.1). Catalysed by protoporphyrin/coproporphyrin ferrochelatase: CSUB8521_0891, hemH (CSUB8521_1234).

[Reaction sequence 4]
(1) Phosphoenolpyruvate + D-Erythrose 4-phosphate <=> 2-Dehydro-3-deoxy-D-arabino-heptonate 7-phosphate. Phosphoenolpyruvate + D-Erythrose 4-phosphate + H2O <=> 2-Dehydro-3-deoxy-D-arabino-heptonate 7-phosphate + Orthophosphate (R01826, EC 2.5.1.54). Catalysed by 3-deoxy-7-phosphoheptulonate synthase: aroG (CSUB8521_1154).
(2) 2-Dehydro-3-deoxy-D-arabino-heptonate 7-phosphate <=> 3-Dehydroquinate. 2-Dehydro-3-deoxy-D-arabino-heptonate 7-phosphate <=> 3-Dehydroquinate + Orthophosphate (R03083, EC 4.2.3.4). Catalysed by 3-dehydroquinate synthase: aroB (CSUB8521_0744).
(3) 3-Dehydroquinate <=> 3-Dehydroshikimate. 3-Dehydroquinate <=> 3-Dehydroshikimate + H2O (R03084, EC 4.2.1.10). Catalysed by 3-dehydroquinate dehydratase II: aroD (CSUB8521_0239).
(4) 3-Dehydroshikimate <=> Shikimate. Shikimate + NADP+ <=> 3-Dehydroshikimate + NADPH + H+ (R02413, EC 1.1.1.25). Catalysed by shikimate dehydrogenase: aroE (CSUB8521_0527).
(5) Shikimate <=> Shikimate 3-phosphate. ATP + Shikimate <=> ADP + Shikimate 3-phosphate (R02412, EC 2.7.1.71). Catalysed by shikimate kinase: aroK (CSUB8521_0572).
(6) Shikimate 3-phosphate <=> 5-O-(1-Carboxyvinyl)-3-phosphoshikimate. Phosphoenolpyruvate + Shikimate 3-phosphate <=> Orthophosphate + 5-O-(1-Carboxyvinyl)-3-phosphoshikimate (R03460, EC 2.5.1.19). Catalysed by 3-phosphoshikimate 1-carboxyvinyltransferase: aroA (CSUB8521_1373).
(7) 5-O-(1-Carboxyvinyl)-3-phosphoshikimate <=> Chorismate. 5-O-(1-Carboxyvinyl)-3-phosphoshikimate <=> Chorismate + Orthophosphate (R01714, EC 4.2.3.5). Catalysed by chorismate synthase: aroC (CSUB8521_1697).

[Reaction sequence 5]
(1) L-Aspartate <=> 4-Phospho-L-aspartate. ATP + L-Aspartate <=> ADP + 4-Phospho-L-aspartate (R00480, EC 2.7.2.4). Catalysed by aspartate kinase: lysC (CSUB8521_0714).
(2) 4-Phospho-L-aspartate <=> L-Aspartate 4-semialdehyde. L-Aspartate 4-semialdehyde + Orthophosphate + NADP+ <=> 4-Phospho-L-aspartate + NADPH + H+ (R02291, EC 1.2.1.11). Catalysed by aspartate-semialdehyde dehydrogenase: asd (CSUB8521_0564).
(3) L-Aspartate 4-semialdehyde <=> L-Homoserine. L-Homoserine + NAD+ <=> L-Aspartate 4-semialdehyde + NADH + H+ (R01773, EC 1.1.1.3). Catalysed by homoserine dehydrogenase: hom (CSUB8521_1605). Alternatively: L-Homoserine + NADP+ <=> L-Aspartate 4-semialdehyde + NADPH + H+ (R01775, EC 1.1.1.3). Catalysed by homoserine dehydrogenase: hom.
(4) L-Homoserine <=> O-Phospho-L-homoserine. ATP + L-Homoserine <=> ADP + O-Phospho-L-homoserine (R01771, EC 2.7.1.39). Catalysed by homoserine kinase: thrB (CSUB8521_0227).
(5) O-Phospho-L-homoserine <=> L-Threonine. O-Phospho-L-homoserine + H2O <=> L-Threonine + Orthophosphate (R01466, EC 4.2.3.1). Catalysed by threonine synthase: thrC (CSUB8521_1062).

[Reaction sequence 6]
(1) L-Serine <=> O-Acetyl-L-serine. L-Serine + Acetyl-CoA <=> O-Acetyl-L-serine + CoA (R00586, EC 2.3.1.30). Catalysed by serine O-acetyltransferase: cysE (CSUB8521_0798).
(2) O-Acetyl-L-serine + Hydrogen sulfide <=> L-Cysteine. O-Acetyl-L-serine + Hydrogen sulfide <=> L-Cysteine + Acetate (R00897, EC 2.5.1.47). Catalysed by cysteine synthase: cysK (CSUB8521_1406).

[Reaction sequence 7 (genes listed for only part of it)]
(1) GTP <=> 2,5-Diamino-6-(5-phospho-D-ribosylamino)pyrimidin-4(3H)-one. GTP + 4 H2O <=> Formate + 2,5-Diamino-6-(5-phospho-D-ribosylamino)pyrimidin-4(3H)-one + 2 Orthophosphate (R00425, EC 3.5.4.25). Catalysed by GTP cyclohydrolase II: ribA (CSUB8521_1294); 3,4-dihydroxy 2-butanone 4-phosphate synthase / GTP cyclohydrolase II: ribAB (CSUB8521_0641).
(2) 2,5-Diamino-6-(5-phospho-D-ribosylamino)pyrimidin-4(3H)-one <=> 5-Amino-6-(5'-phosphoribosylamino)uracil. 2,5-Diamino-6-(5-phospho-D-ribosylamino)pyrimidin-4(3H)-one + H2O <=> 5-Amino-6-(5'-phosphoribosylamino)uracil + Ammonia (R03459, EC 3.5.4.26). Catalysed by diaminohydroxyphosphoribosylaminopyrimidine deaminase / 5-amino-6-(5-phosphoribosylamino)uracil reductase: ribD (CSUB8521_0236).
(3) 5-Amino-6-(5'-phosphoribosylamino)uracil <=> 5-Amino-6-(5'-phospho-D-ribitylamino)uracil. 5-Amino-6-(5'-phospho-D-ribitylamino)uracil + NADP+ <=> 5-Amino-6-(5'-phosphoribosylamino)uracil + NADPH + H+ (R03458, EC 1.1.1.193). Catalysed by diaminohydroxyphosphoribosylaminopyrimidine deaminase / 5-amino-6-(5-phosphoribosylamino)uracil reductase: ribD.
(4) 5-Amino-6-(5'-phospho-D-ribitylamino)uracil <=> 5-Amino-6-(1-D-ribitylamino)uracil. Reaction R07280. No gene is listed for this step.
(5) New starting compound: D-Ribulose 5-phosphate <=> L-3,4-Dihydroxybutan-2-one 4-phosphate. D-Ribulose 5-phosphate <=> L-3,4-Dihydroxybutan-2-one 4-phosphate + Formate (R07281, EC 4.1.99.12). Catalysed by 3,4-dihydroxy 2-butanone 4-phosphate synthase / GTP cyclohydrolase II: ribAB.
(6) 5-Amino-6-(1-D-ribitylamino)uracil + L-3,4-Dihydroxybutan-2-one 4-phosphate <=> 6,7-Dimethyl-8-(D-ribityl)lumazine. 5-Amino-6-(1-D-ribitylamino)uracil + L-3,4-Dihydroxybutan-2-one 4-phosphate <=> 6,7-Dimethyl-8-(D-ribityl)lumazine + 2 H2O + Orthophosphate (R04457, EC 2.5.1.78). Catalysed by 6,7-dimethyl-8-ribityllumazine synthase: ribH (CSUB8521_0577).
(7) 6,7-Dimethyl-8-(D-ribityl)lumazine <=> Riboflavin. 2 6,7-Dimethyl-8-(D-ribityl)lumazine <=> Riboflavin + 5-Amino-6-(1-D-ribitylamino)uracil (R00066, EC 2.5.1.9). Catalysed by riboflavin synthase: ribE (CSUB8521_1265).
(8) Riboflavin <=> FMN. ATP + Riboflavin <=> ADP + FMN (R00549, EC 2.7.1.26). Catalysed by riboflavin kinase / FMN adenylyltransferase: ribF (CSUB8521_0720).
(9) FMN <=> FAD. ATP + FMN <=> Diphosphate + FAD (R00161, EC 2.7.7.2). Catalysed by riboflavin kinase / FMN adenylyltransferase: ribF.

[Reaction sequence 8 (genes listed for only part of it)]
(1) D-Glyceraldehyde 3-phosphate + Pyruvate <=> 1-Deoxy-D-xylulose 5-phosphate. Pyruvate + D-Glyceraldehyde 3-phosphate <=> 1-Deoxy-D-xylulose 5-phosphate + CO2 (R05636, EC 2.2.1.7). Catalysed by 1-deoxy-D-xylulose-5-phosphate synthase: dxs (CSUB8521_1537).
(2) 1-Deoxy-D-xylulose 5-phosphate <=> 2-C-Methyl-D-erythritol 4-phosphate. 2-C-Methyl-D-erythritol 4-phosphate + NADP+ <=> 1-Deoxy-D-xylulose 5-phosphate + NADPH + H+ (R05688, EC 1.1.1.267). Catalysed by 1-deoxy-D-xylulose-5-phosphate reductoisomerase: dxr (CSUB8521_1745).
(3) 2-C-Methyl-D-erythritol 4-phosphate <=> 4-(Cytidine 5'-diphospho)-2-C-methyl-D-erythritol. 2-C-Methyl-D-erythritol 4-phosphate + CTP <=> 4-(Cytidine 5'-diphospho)-2-C-methyl-D-erythritol + Diphosphate (R05633, EC 2.7.7.60). Catalysed by 2-C-methyl-D-erythritol 4-phosphate cytidylyltransferase / 2-C-methyl-D-erythritol 2,4-cyclodiphosphate synthase: ispDF (CSUB8521_0256).
(4) 4-(Cytidine 5'-diphospho)-2-C-methyl-D-erythritol <=> 2-Phospho-4-(cytidine 5'-diphospho)-2-C-methyl-D-erythritol. 4-(Cytidine 5'-diphospho)-2-C-methyl-D-erythritol + ATP <=> 2-Phospho-4-(cytidine 5'-diphospho)-2-C-methyl-D-erythritol + ADP (R05634, EC 2.7.1.148). Catalysed by 4-diphosphocytidyl-2-C-methyl-D-erythritol kinase: ispE (CSUB8521_1224).
(5) 2-Phospho-4-(cytidine 5'-diphospho)-2-C-methyl-D-erythritol <=> 2-C-Methyl-D-erythritol 2,4-cyclodiphosphate. 2-Phospho-4-(cytidine 5'-diphospho)-2-C-methyl-D-erythritol <=> 2-C-Methyl-D-erythritol 2,4-cyclodiphosphate + CMP (R05637, EC 4.6.1.12). Catalysed by 2-C-methyl-D-erythritol 4-phosphate cytidylyltransferase / 2-C-methyl-D-erythritol 2,4-cyclodiphosphate synthase: ispDF.
(6) 2-C-Methyl-D-erythritol 2,4-cyclodiphosphate <=> 1-Hydroxy-2-methyl-2-butenyl 4-diphosphate. 2-C-Methyl-D-erythritol 2,4-cyclodiphosphate + 2 Reduced ferredoxin <=> 1-Hydroxy-2-methyl-2-butenyl 4-diphosphate + H2O + 2 Oxidized ferredoxin (R08689, EC 1.17.7.1). Catalysed by (E)-4-hydroxy-3-methylbut-2-enyl-diphosphate synthase: ispG (CSUB8521_1358). Alternatively: 1-Hydroxy-2-methyl-2-butenyl 4-diphosphate + H2O + Oxidized flavodoxin <=> 2-C-Methyl-D-erythritol 2,4-cyclodiphosphate + Reduced flavodoxin (R10859, EC 1.17.7.3). Catalysed by (E)-4-hydroxy-3-methylbut-2-enyl-diphosphate synthase: ispG.
(7) 1-Hydroxy-2-methyl-2-butenyl 4-diphosphate <=> Isopentenyl diphosphate. 1-Hydroxy-2-methyl-2-butenyl 4-diphosphate + 2 Reduced ferredoxin + 2 H+ <=> Isopentenyl diphosphate + 2 Oxidized ferredoxin + H2O (R05884, EC 1.17.7.4). Catalysed by 4-hydroxy-3-methylbut-2-en-1-yl diphosphate reductase: ispH (CSUB8521_1372).
(8) Isopentenyl diphosphate <=> Dimethylallyl diphosphate. Reaction R01123. No gene is listed for this step.

[Reaction sequence 9 (genes listed for only part of it)]
(1) L-Aspartate <=> 4-Phospho-L-aspartate. Reaction R00480 (lysC), as in step 1 of reaction sequence 5.
(2) 4-Phospho-L-aspartate <=> L-Aspartate 4-semialdehyde. Reaction R02291 (asd), as in step 2 of reaction sequence 5.
(3) L-Aspartate 4-semialdehyde <=> (2S,4S)-4-Hydroxy-2,3,4,5-tetrahydrodipicolinate. L-Aspartate 4-semialdehyde + Pyruvate <=> (2S,4S)-4-Hydroxy-2,3,4,5-tetrahydrodipicolinate + H2O (R10147, EC 4.3.3.7). Catalysed by 4-hydroxy-tetrahydrodipicolinate synthase: dapA (CSUB8521_0666).
(4) (2S,4S)-4-Hydroxy-2,3,4,5-tetrahydrodipicolinate <=> 2,3,4,5-Tetrahydrodipicolinate. 2,3,4,5-Tetrahydrodipicolinate + NAD+ + H2O <=> (2S,4S)-4-Hydroxy-2,3,4,5-tetrahydrodipicolinate + NADH + H+ (R04198, EC 1.17.1.8). Catalysed by 4-hydroxy-tetrahydrodipicolinate reductase: dapB (CSUB8521_1600). Alternatively: 2,3,4,5-Tetrahydrodipicolinate + NADP+ + H2O <=> (2S,4S)-4-Hydroxy-2,3,4,5-tetrahydrodipicolinate + NADPH + H+ (R04199, EC 1.17.1.8). Catalysed by 4-hydroxy-tetrahydrodipicolinate reductase: dapB.
(5) 2,3,4,5-Tetrahydrodipicolinate <=> LL-2,6-Diaminoheptanedioate. Reaction R07613. No gene is listed for this step.
(6) LL-2,6-Diaminoheptanedioate <=> meso-2,6-Diaminoheptanedioate (R02735, EC 5.1.1.7). Catalysed by diaminopimelate epimerase: dapF (CSUB8521_0065).
(7) meso-2,6-Diaminoheptanedioate <=> L-Lysine. meso-2,6-Diaminoheptanedioate <=> L-Lysine + CO2 (R00451, EC 4.1.1.20). Catalysed by diaminopimelate decarboxylase: lysA (CSUB8521_1544).

[Reaction sequence 10 (genes listed for only part of it)]
(1) L-Valine <=> 3-Methyl-2-oxobutanoic acid. Reaction R01214 (ilvE), as in step 5 of reaction sequence 1.
(2) 3-Methyl-2-oxobutanoic acid <=> 2-Dehydropantoate. 5,10-Methylenetetrahydrofolate + 3-Methyl-2-oxobutanoic acid + H2O <=> Tetrahydrofolate + 2-Dehydropantoate (R01226, EC 2.1.2.11). Catalysed by 3-methyl-2-oxobutanoate hydroxymethyltransferase: panB (CSUB8521_1574).
(3) 2-Dehydropantoate <=> (R)-Pantoate. Reaction R02472. No gene is listed for this step.
(4) New starting compound: L-Aspartate <=> beta-Alanine. L-Aspartate <=> beta-Alanine + CO2 (R00489, EC 4.1.1.11). Catalysed by aspartate 1-decarboxylase: panD (CSUB8521_1572).
(5) (R)-Pantoate + beta-Alanine <=> Pantothenate. ATP + (R)-Pantoate + beta-Alanine <=> AMP + Diphosphate + Pantothenate (R02473, EC 6.3.2.1). Catalysed by pantoate--beta-alanine ligase: panC (CSUB8521_1573).

[Reaction sequence 11 (genes listed for only part of it)]
(1) Ammonia <=> L-Glutamine. ATP + L-Glutamate + Ammonia <=> ADP + Orthophosphate + L-Glutamine (R00253, EC 6.3.1.2). Catalysed by glutamine synthetase: glnA (CSUB8521_1171).
(2) L-Glutamine <=> Carbamoyl phosphate. 2 ATP + L-Glutamine + HCO3- + H2O <=> 2 ADP + Orthophosphate + L-Glutamate + Carbamoyl phosphate (R00575, EC 6.3.5.5). Catalysed by carbamoyl-phosphate synthase large subunit: carB (CSUB8521_1586); carbamoyl-phosphate synthase small subunit: carA (CSUB8521_0406).
(3) Carbamoyl phosphate <=> L-Citrulline. Reaction R01398. No gene is listed for this step.
(4) L-Citrulline <=> N-(L-Arginino)succinate. ATP + L-Citrulline + L-Aspartate <=> AMP + Diphosphate + N-(L-Arginino)succinate (R01954, EC 6.3.4.5). Catalysed by argininosuccinate synthase: argG (CSUB8521_0805).
(5) N-(L-Arginino)succinate <=> L-Arginine. N-(L-Arginino)succinate <=> Fumarate + L-Arginine (R01086, EC 4.3.2.1). Catalysed by argininosuccinate lyase: argH (CSUB8521_0294).
(6) L-Arginine <=> CO2 + Ammonia. Reaction R13308. No gene is listed for this step.

[Reaction sequence 12]
(1) Dimethylallyl diphosphate + Isopentenyl diphosphate <=> Geranyl diphosphate. Dimethylallyl diphosphate + Isopentenyl diphosphate <=> Diphosphate + Geranyl diphosphate (R01658, EC 2.5.1.1). Catalysed by geranylgeranyl diphosphate synthase, type II: ispA (CSUB8521_0126).
(2) Geranyl diphosphate + Isopentenyl diphosphate <=> trans,trans-Farnesyl diphosphate. Geranyl diphosphate + Isopentenyl diphosphate <=> Diphosphate + trans,trans-Farnesyl diphosphate (R02003, EC 2.5.1.10). Catalysed by geranylgeranyl diphosphate synthase, type II: ispA.
(3) trans,trans-Farnesyl diphosphate + Isopentenyl diphosphate <=> Geranylgeranyl diphosphate. trans,trans-Farnesyl diphosphate + Isopentenyl diphosphate <=> Diphosphate + Geranylgeranyl diphosphate (R02061, EC 2.5.1.29). Catalysed by geranylgeranyl diphosphate synthase, type II: ispA.

[Further reactions]
trans-Anhydromevalonate 5-phosphate <=> Isopentenyl phosphate. trans-Anhydromevalonate 5-phosphate <=> Isopentenyl phosphate + CO2 (R12895, EC 4.1.1.126). Catalysed by flavin prenyltransferase: ubiX (CSUB8521_0791).
2-Phosphoglycolate <=> Glycolate. 2-Phosphoglycolate + H2O <=> Glycolate + Orthophosphate (R01334, EC 3.1.3.18). Catalysed by phosphoglycolate phosphatase: CSUB8521_0420, CSUB8521_0825.
Glycolate + Oxygen <=> Glyoxylate + Hydrogen peroxide (R00475, EC 1.1.3.15). Catalysed by glycolate dehydrogenase FAD-linked subunit: CSUB8521_1400; glycolate dehydrogenase iron-sulfur subunit: glpC (CSUB8521_1298).
Hydrogen peroxide <=> Oxygen. 2 Hydrogen peroxide <=> Oxygen + 2 H2O (R00009, EC 1.11.1.6). Catalysed by catalase: katA (CSUB8521_0292).
Glycine <=> L-Serine. 5,10-Methylenetetrahydrofolate + Glycine + H2O <=> Tetrahydrofolate + L-Serine (R00945, EC 2.1.2.1). Catalysed by glycine hydroxymethyltransferase: glyA (CSUB8521_0524).
Demethylmenaquinol <=> Menaquinol. Demethylmenaquinol + S-Adenosyl-L-methionine <=> Menaquinol + S-Adenosyl-L-homocysteine (R09736, EC 2.1.1.163). Catalysed by demethylmenaquinone methyltransferase / 2-methoxy-6-polyprenyl-1,4-benzoquinol methylase: ubiE (CSUB8521_1534).
4-Hydroxybenzoate + all-trans-Polyprenyl diphosphate <=> 4-Hydroxy-3-polyprenylbenzoate. all-trans-Polyprenyl diphosphate + 4-Hydroxybenzoate <=> 4-Hydroxy-3-polyprenylbenzoate + Diphosphate (R05000, EC 2.5.1.39). Catalysed by 4-hydroxybenzoate polyprenyltransferase: ubiA (CSUB8521_1620).
4-Hydroxy-3-polyprenylbenzoate <=> 2-Polyprenylphenol. 2-Polyprenylphenol + CO2 <=> 4-Hydroxy-3-polyprenylbenzoate (R04985, EC 4.1.1.98). Catalysed by 4-hydroxy-3-polyprenylbenzoate decarboxylase: menA (CSUB8521_0817); flavin prenyltransferase: ubiX.
2-Methoxy-6-all-trans-polyprenyl-1,4-benzoquinol <=> 5-Methoxy-2-methyl-3-(all-trans-polyprenyl)benzene-1,4-diol. S-Adenosyl-L-methionine + 2-Methoxy-6-all-trans-polyprenyl-1,4-benzoquinol <=> S-Adenosyl-L-homocysteine + 5-Methoxy-2-methyl-3-(all-trans-polyprenyl)benzene-1,4-diol (R09737, EC 2.1.1.201). Catalysed by demethylmenaquinone methyltransferase / 2-methoxy-6-polyprenyl-1,4-benzoquinol methylase: ubiE.
D-Mannose 6-phosphate <=> D-Mannose 1-phosphate (R01818, EC 5.4.2.8). Catalysed by phosphomannomutase / phosphoglucomutase: CSUB8521_0272.
Anthraniloyl-CoA <=> 2-Methylquinolin-4-ol. Anthraniloyl-CoA + 2 Malonyl-CoA <=> 2-Methylquinolin-4-ol + 3 CO2 + 3 CoA (R12049, EC 2.3.1.-). Catalysed by acyl carrier protein: acpP1 (CSUB8521_0305), acpP3 (CSUB8521_1491), acpP4 (CSUB8521_1497).
Indoleglycerol phosphate <=> Indole. Indoleglycerol phosphate <=> Indole + D-Glyceraldehyde 3-phosphate (R02340, EC 4.2.1.20). Catalysed by tryptophan synthase beta chain: trpB (CSUB8521_1527).
L-Methionine <=> S-Adenosyl-L-methionine. Orthophosphate + Diphosphate + S-Adenosyl-L-methionine <=> ATP + L-Methionine + H2O (R00177, EC 2.5.1.6). Catalysed by S-adenosylmethionine synthetase: metK (CSUB8521_1216).
(S)-Malate <=> Oxaloacetate. (S)-Malate + NAD+ <=> Oxaloacetate + NADH + H+ (R00342, EC 1.1.1.37). Catalysed by malate dehydrogenase: mdh (CSUB8521_0875).
1-(2-Carboxyphenylamino)-1-deoxy-D-ribulose 5-phosphate <=> Indoleglycerol phosphate. 1-(2-Carboxyphenylamino)-1-deoxy-D-ribulose 5-phosphate <=> Indoleglycerol phosphate + CO2 + H2O (R03508, EC 4.1.1.48). Catalysed by indole-3-glycerol phosphate synthase: CSUB8521_1092.
Indoleglycerol phosphate <=> L-Tryptophan. L-Serine + Indoleglycerol phosphate <=> L-Tryptophan + D-Glyceraldehyde 3-phosphate + H2O (R02722, EC 4.2.1.20). Catalysed by tryptophan synthase beta chain: trpB.
dTDP-4-oxo-6-deoxy-D-glucose <=> dTDP-4-dehydro-beta-L-rhamnose (R06514, EC 5.1.3.13). Catalysed by dTDP-4-dehydrorhamnose 3,5-epimerase: CSUB8521_0321.
Chorismate <=> Prephenate (R01715, EC 5.4.99.5). Catalysed by chorismate mutase / prephenate dehydratase: pheA (CSUB8521_1542).
Prephenate <=> Phenylpyruvate. Prephenate <=> Phenylpyruvate + H2O + CO2 (R01373, EC 4.2.1.51). Catalysed by chorismate mutase / prephenate dehydratase: pheA.

The pathway described above: Biosynthesis of secondary metabolites - Campylobacter subantarcticus LMG 24374
KEGG pathway csm01110
Class: Pathway map
